Transport, periplasmatic in Escherichia coli DEC9D (part 4 of 6)
Subsystem of AGORA2 Escherichia coli DEC9D, a genome-scale metabolic model of Escherichia coli DEC9D, version 2.01. It holds 1147 reactions.

571. Glycine betaine transport via ABC system, periplasmatic (GLYBabcpp)
   ATP [cytosol] + glycine betaine [periplasm] + H2O [cytosol] → ADP [cytosol] + glycine betaine [cytosol] + H+ [cytosol] + phosphate [cytosol]

572. Glycine betaine transport via proton symport, reversible, periplasmatic (GLYBt2rpp)
   glycine betaine [periplasm] + H+ [periplasm] ⇌ glycine betaine [cytosol] + H+ [cytosol]

573. Glycerol 3-phosphate diffusion extracellular to periplasm (GLYC3Ptex)
   Glycerol 3-phosphate [extracellular space] ⇌ Glycerol 3-phosphate [periplasm]

574. sn-Glycerol 3-phosphate transport via ABC system, periplasmatic (GLYC3Pabcpp), EC 3.6.3.20
   ATP [cytosol] + Glycerol 3-phosphate [periplasm] + H2O [cytosol] → ADP [cytosol] + Glycerol 3-phosphate [cytosol] + H+ [cytosol] + phosphate [cytosol]

575. glycerol-3-phosphate transport in via proton symport irreversible, periplasmatic (GLYC3Ptipp)
   Glycerol 3-phosphate [periplasm] + H+ [periplasm] → Glycerol 3-phosphate [cytosol] + H+ [cytosol]

576. glycolate diffusion extracellular to periplasm (GLYCLTtex)
   glycolate [extracellular space] ⇌ glycolate [periplasm]

577. glycolate transport via proton symport, reversible, periplasmatic (GLYCLTt2rpp)
   glycolate [periplasm] + H+ [periplasm] ⇌ glycolate [cytosol] + H+ [cytosol]

578. Gly-Cys diffusion extracellular to periplasm (GLYCYStex)
   Gly-Cys [extracellular space] ⇌ Gly-Cys [periplasm]

579. Gly-Cys ABC transporter, periplasmatic (GLYCYSabcpp)
   ATP [cytosol] + Gly-Cys [periplasm] + H2O [cytosol] → ADP [cytosol] + Gly-Cys [cytosol] + H+ [cytosol] + phosphate [cytosol]

580. Glycerol diffusion extracellular to periplasm (GLYCtex)
   Glycerol [extracellular space] ⇌ Glycerol [periplasm]

581. Glycerol Transport via Channel, periplasmatic (GLYCtpp)
   Glycerol [cytosol] ⇌ Glycerol [periplasm]

582. Glycyl-L-glutamine diffusion extracellular to periplasm (GLYGLNtex)
   Glycyl-L-glutamine [extracellular space] ⇌ Glycyl-L-glutamine [periplasm]

583. Glycyl-L-glutamine transport via ABC system, periplasmatic (GLYGLNabcpp)
   ATP [cytosol] + Glycyl-L-glutamine [periplasm] + H2O [cytosol] → ADP [cytosol] + Glycyl-L-glutamine [cytosol] + H+ [cytosol] + phosphate [cytosol]

584. Glycyl-L-glutamate diffusion extracellular to periplasm (GLYGLUtex)
   Glycyl-L-glutamate [extracellular space] ⇌ Glycyl-L-glutamate [periplasm]

585. Glycyl-L-glutamate transport via ABC system, periplasmatic (GLYGLUabcpp)
   ATP [cytosol] + Glycyl-L-glutamate [periplasm] + H2O [cytosol] → ADP [cytosol] + Glycyl-L-glutamate [cytosol] + H+ [cytosol] + phosphate [cytosol]

586. Glycylleucine diffusion extracellular to periplasm (GLYLEUtex)
   Glycylleucine [extracellular space] ⇌ Glycylleucine [periplasm]

587. Transport of Glycylleucine by the Apical Pept1 Amino Acid Transporters, periplasmatic (GLYLEUPEPT1tcpp)
   Glycylleucine [periplasm] + H+ [periplasm] → Glycylleucine [cytosol] + H+ [cytosol]

588. Glycyl-L-methionine diffusion extracellular to periplasm (GLYMETtex)
   Glycyl-L-methionine [extracellular space] ⇌ Glycyl-L-methionine [periplasm]

589. Glycyl-L-methionine transport via ABC system, periplasmatic (GLYMETabcpp)
   ATP [cytosol] + Glycyl-L-methionine [periplasm] + H2O [cytosol] → ADP [cytosol] + Glycyl-L-methionine [cytosol] + H+ [cytosol] + phosphate [cytosol]

590. Glycylphenylalanine diffusion extracellular to periplasm (GLYPHEtex)
   Glycylphenylalanine [extracellular space] ⇌ Glycylphenylalanine [periplasm]

591. Glycyl-L-phenylalanine transport via ABC system, periplasmatic (GLYPHEabcpp)
   ATP [cytosol] + Glycylphenylalanine [periplasm] + H2O [cytosol] → ADP [cytosol] + Glycylphenylalanine [cytosol] + H+ [cytosol] + phosphate [cytosol]

592. Glycylproline diffusion extracellular to periplasm (GLYPROtex)
   Glycylproline [extracellular space] ⇌ Glycylproline [periplasm]

593. Glycyl-L-proline transport via ABC system, periplasmatic (GLYPROabcpp)
   ATP [cytosol] + Glycylproline [periplasm] + H2O [cytosol] → ADP [cytosol] + Glycylproline [cytosol] + H+ [cytosol] + phosphate [cytosol]

594. Glycyl-L-tyrosine diffusion extracellular to periplasm (GLYTYRtex)
   Glycyl-L-tyrosine [extracellular space] ⇌ Glycyl-L-tyrosine [periplasm]

595. Glycyl-L-tyrosine transport via ABC system, periplasmatic (GLYTYRabcpp)
   ATP [cytosol] + Glycyl-L-tyrosine [periplasm] + H2O [cytosol] → ADP [cytosol] + Glycyl-L-tyrosine [cytosol] + H+ [cytosol] + phosphate [cytosol]

596. Glycine diffusion extracellular to periplasm (GLYtex)
   Glycine [extracellular space] ⇌ Glycine [periplasm]

597. Glycine Reversible Transport via Proton Symport, periplasmatic (GLYt2rpp)
   Glycine [periplasm] + H+ [periplasm] ⇌ Glycine [cytosol] + H+ [cytosol]

598. Gemfibrozil 1-O-Beta-Glucuronide diffusion extracellular to periplasm (GMFL_GLCtex)
   Gemfibrozil 1-O-Beta-Glucuronide [extracellular space] ⇌ Gemfibrozil 1-O-Beta-Glucuronide [periplasm]

599. Glucuronate transport in via proton symport Gemfibrozil 1-O-Beta-Glucuronide, periplasmatic (GMFL_GLCt2pp)
   Gemfibrozil 1-O-Beta-Glucuronide [periplasm] + H+ [periplasm] → Gemfibrozil 1-O-Beta-Glucuronide [cytosol] + H+ [cytosol]

600. M3 Glucuronide diffusion extracellular to periplasm (GMFL_MIII_GLCtex)
   M3 Glucuronide [extracellular space] ⇌ M3 Glucuronide [periplasm]

601. Glucuronate transport in via proton symport M3 Glucuronide, periplasmatic (GMFL_MIII_GLCt2pp)
   M3 Glucuronide [periplasm] + H+ [periplasm] → M3 Glucuronide [cytosol] + H+ [cytosol]

602. beta-glucuronidase reaction product export Gemfibrozil M3 (Benzoic Acid Metabolite), periplasmatic (GMFL_MIIItepp)
   Gemfibrozil M3 (Benzoic Acid Metabolite) [cytosol] → Gemfibrozil M3 (Benzoic Acid Metabolite) [periplasm]

603. Gemfibrozil M3 (Benzoic Acid Metabolite) diffusion extracellular to periplasm (GMFL_MIIItex)
   Gemfibrozil M3 (Benzoic Acid Metabolite) [extracellular space] ⇌ Gemfibrozil M3 (Benzoic Acid Metabolite) [periplasm]

604. M2 Glucuronide diffusion extracellular to periplasm (GMFL_MII_GLCtex)
   M2 Glucuronide [extracellular space] ⇌ M2 Glucuronide [periplasm]

605. Glucuronate transport in via proton symport M2 Glucuronide, periplasmatic (GMFL_MII_GLCt2pp)
   M2 Glucuronide [periplasm] + H+ [periplasm] → M2 Glucuronide [cytosol] + H+ [cytosol]

606. beta-glucuronidase reaction product export Gemfibrozil M2 (Benzyl Alcohol Metabolite), periplasmatic (GMFL_MIItepp)
   Gemfibrozil M2 (Benzyl Alcohol Metabolite) [cytosol] → Gemfibrozil M2 (Benzyl Alcohol Metabolite) [periplasm]

607. Gemfibrozil M2 (Benzyl Alcohol Metabolite) diffusion extracellular to periplasm (GMFL_MIItex)
   Gemfibrozil M2 (Benzyl Alcohol Metabolite) [extracellular space] ⇌ Gemfibrozil M2 (Benzyl Alcohol Metabolite) [periplasm]

608. M1 Glucuronide diffusion extracellular to periplasm (GMFL_MI_GLCtex)
   M1 Glucuronide [extracellular space] ⇌ M1 Glucuronide [periplasm]

609. Glucuronate transport in via proton symport M1 Glucuronide, periplasmatic (GMFL_MI_GLCt2pp)
   M1 Glucuronide [periplasm] + H+ [periplasm] → M1 Glucuronide [cytosol] + H+ [cytosol]

610. beta-glucuronidase reaction product export Gemfibrozil M1 (4-Ring Hydroxylated Metabolite), periplasmatic (GMFL_MItepp)
   Gemfibrozil M1 (4-Ring Hydroxylated Metabolite) [cytosol] → Gemfibrozil M1 (4-Ring Hydroxylated Metabolite) [periplasm]

611. Gemfibrozil M1 (4-Ring Hydroxylated Metabolite) diffusion extracellular to periplasm (GMFL_MItex)
   Gemfibrozil M1 (4-Ring Hydroxylated Metabolite) [extracellular space] ⇌ Gemfibrozil M1 (4-Ring Hydroxylated Metabolite) [periplasm]

612. beta-glucuronidase reaction product export Gemfibrozil, periplasmatic (GMFLtepp)
   Gemfibrozil [cytosol] → Gemfibrozil [periplasm]

613. Gemfibrozil diffusion extracellular to periplasm (GMFLtex)
   Gemfibrozil [extracellular space] ⇌ Gemfibrozil [periplasm]

614. Guanosine diffusion extracellular to periplasm (GSNtex)
   Guanosine [extracellular space] ⇌ Guanosine [periplasm]

615. Guanosine Transport in via Proton Symport Reversible, periplasmatic (GSNt2rpp)
   Guanosine [periplasm] + H+ [periplasm] ⇌ Guanosine [cytosol] + H+ [cytosol]

616. glucuronide-thiomethyl-acetaminophen conjugate diffusion extracellular to periplasm (GTACMPtex)
   glucuronide-thiomethyl-acetaminophen conjugate [extracellular space] ⇌ glucuronide-thiomethyl-acetaminophen conjugate [periplasm]

617. Glucuronate transport in via proton symport glucuronide-thiomethyl-acetaminophen conjugate, periplasmatic (GTACMPt2pp)
   glucuronide-thiomethyl-acetaminophen conjugate [periplasm] + H+ [periplasm] → glucuronide-thiomethyl-acetaminophen conjugate [cytosol] + H+ [cytosol]

618. Water diffusion extracellular to periplasm (H2Otex)
   H2O [extracellular space] ⇌ H2O [periplasm]

619. H2O Transport via Diffusion, periplasmatic (H2Otpp)
   H2O [periplasm] ⇌ H2O [cytosol]

620. hydrogen transport, periplasmatic (H2tdpp)
   Hydrogen [cytosol] ⇌ Hydrogen [periplasm]

621. Hydrogen diffusion extracellular to periplasm (H2tex)
   Hydrogen [extracellular space] ⇌ Hydrogen [periplasm]

622. Hexadecanoate (n-C16:0) diffusion extracellular to periplasm (HDCAtex)
   Hexadecanoate (n-C16:0) [extracellular space] ⇌ Hexadecanoate (n-C16:0) [periplasm]

623. Hexadecanoate transport via proton symport, periplasmatic (HDCAt2pp)
   H+ [periplasm] + Hexadecanoate (n-C16:0) [periplasm] → H+ [cytosol] + Hexadecanoate (n-C16:0) [cytosol]

624. hexanesulfonate diffusion extracellular to periplasm (HEXStex)
   hexanesulfonate [extracellular space] ⇌ hexanesulfonate [periplasm]

625. hexanesulfonate transport via ABC system, periplasmatic (HEXSabcpp)
   ATP [cytosol] + H2O [cytosol] + hexanesulfonate [periplasm] → ADP [cytosol] + H+ [cytosol] + hexanesulfonate [cytosol] + phosphate [cytosol]

626. Mercury (Hg+2) ABC transporter, periplasmatic (HG2abcpp)
   ATP [cytosol] + H2O [cytosol] + Hg2+ [cytosol] → ADP [cytosol] + H+ [cytosol] + Hg2+ [periplasm] + phosphate [cytosol]

627. Hg2+ diffusion extracellular to periplasm (HG2tex)
   Hg2+ [extracellular space] ⇌ Hg2+ [periplasm]

628. L-histidine diffusion extracellular to periplasm (HIS_Ltex)
   L-histidine [extracellular space] ⇌ L-histidine [periplasm]

629. Transport of L-Histidine by Y+ Transporter, periplasmatic (HISCAT1pp)
   L-histidine [cytosol] ⇌ L-histidine [periplasm]

630. L-histidine transport via ABC system, periplasmatic (HISabcpp), EC 3.6.3.21
   ATP [cytosol] + H2O [cytosol] + L-histidine [periplasm] → ADP [cytosol] + H+ [cytosol] + L-histidine [cytosol] + phosphate [cytosol]

631. L histidine transport in via proton symport, periplasmatic (HISt2pp)
   H+ [periplasm] + L-histidine [periplasm] → H+ [cytosol] + L-histidine [cytosol]

632. Hesperetin 3,7-Diglucuronide diffusion extracellular to periplasm (HST_37_DIGLCtex)
   Hesperetin 3,7-Diglucuronide [extracellular space] ⇌ Hesperetin 3,7-Diglucuronide [periplasm]

633. Glucuronate transport in via proton symport Hesperetin 3 7-Diglucuronide, periplasmatic (HST_37_DIGLCt2pp)
   H+ [periplasm] + Hesperetin 3,7-Diglucuronide [periplasm] → H+ [cytosol] + Hesperetin 3,7-Diglucuronide [cytosol]

634. Hesperetin 3-O-Glucuronide 7-Sulfate diffusion extracellular to periplasm (HST_3GLC_7Stex)
   Hesperetin 3-O-Glucuronide 7-Sulfate [extracellular space] ⇌ Hesperetin 3-O-Glucuronide 7-Sulfate [periplasm]

635. Glucuronate transport in via proton symport Hesperetin 3-O-Glucuronide 7-Sulfate, periplasmatic (HST_3GLC_7St2pp)
   H+ [periplasm] + Hesperetin 3-O-Glucuronide 7-Sulfate [periplasm] → H+ [cytosol] + Hesperetin 3-O-Glucuronide 7-Sulfate [cytosol]

636. Hesperetin 3-O-Glucuronide (Aglycone Of Hesperidin) diffusion extracellular to periplasm (HST_3_GLCtex)
   Hesperetin 3-O-Glucuronide (Aglycone Of Hesperidin) [extracellular space] ⇌ Hesperetin 3-O-Glucuronide (Aglycone Of Hesperidin) [periplasm]

637. Glucuronate transport in via proton symport Hesperetin 3-O-Glucuronide (Aglycone Of Hesperidin), periplasmatic (HST_3_GLCt2pp)
   H+ [periplasm] + Hesperetin 3-O-Glucuronide (Aglycone Of Hesperidin) [periplasm] → H+ [cytosol] + Hesperetin 3-O-Glucuronide (Aglycone Of Hesperidin) [cytosol]

638. beta-glucuronidase reaction product export Hesperetin 3-O-Glucuronide (Aglycone Of Hesperidin), periplasmatic (HST_3_GLCtepp)
   Hesperetin 3-O-Glucuronide (Aglycone Of Hesperidin) [cytosol] → Hesperetin 3-O-Glucuronide (Aglycone Of Hesperidin) [periplasm]

639. beta-glucuronidase reaction product export Hesperetin 3-O-Sulfate, periplasmatic (HST_3_Stepp)
   Hesperetin 3-O-Sulfate [cytosol] → Hesperetin 3-O-Sulfate [periplasm]

640. Hesperetin 3-O-Sulfate diffusion extracellular to periplasm (HST_3_Stex)
   Hesperetin 3-O-Sulfate [extracellular space] ⇌ Hesperetin 3-O-Sulfate [periplasm]

641. Hesperetin 7-O-Glucuronide 3-Sulfate diffusion extracellular to periplasm (HST_7GLC_3Stex)
   Hesperetin 7-O-Glucuronide 3-Sulfate [extracellular space] ⇌ Hesperetin 7-O-Glucuronide 3-Sulfate [periplasm]

642. Glucuronate transport in via proton symport Hesperetin 7-O-Glucuronide 3-Sulfate, periplasmatic (HST_7GLC_3St2pp)
   H+ [periplasm] + Hesperetin 7-O-Glucuronide 3-Sulfate [periplasm] → H+ [cytosol] + Hesperetin 7-O-Glucuronide 3-Sulfate [cytosol]

643. Hesperetin 7-O-Glucuronide (Aglycone Of Hesperidin) diffusion extracellular to periplasm (HST_7_GLCtex)
   Hesperetin 7-O-Glucuronide (Aglycone Of Hesperidin) [extracellular space] ⇌ Hesperetin 7-O-Glucuronide (Aglycone Of Hesperidin) [periplasm]

644. Glucuronate transport in via proton symport Hesperetin 7-O-Glucuronide (Aglycone Of Hesperidin), periplasmatic (HST_7_GLCt2pp)
   H+ [periplasm] + Hesperetin 7-O-Glucuronide (Aglycone Of Hesperidin) [periplasm] → H+ [cytosol] + Hesperetin 7-O-Glucuronide (Aglycone Of Hesperidin) [cytosol]

645. beta-glucuronidase reaction product export Hesperetin 7-O-Glucuronide (Aglycone Of Hesperidin), periplasmatic (HST_7_GLCtepp)
   Hesperetin 7-O-Glucuronide (Aglycone Of Hesperidin) [cytosol] → Hesperetin 7-O-Glucuronide (Aglycone Of Hesperidin) [periplasm]

646. beta-glucuronidase reaction product export Hesperetin 7-O-Sulfate, periplasmatic (HST_7_Stepp)
   Hesperetin 7-O-Sulfate [cytosol] → Hesperetin 7-O-Sulfate [periplasm]

647. Hesperetin 7-O-Sulfate diffusion extracellular to periplasm (HST_7_Stex)
   Hesperetin 7-O-Sulfate [extracellular space] ⇌ Hesperetin 7-O-Sulfate [periplasm]

648. beta-glucuronidase reaction product export Hesperetin, periplasmatic (HSTtepp)
   Hesperetin [cytosol] → Hesperetin [periplasm]

649. Hesperetin diffusion extracellular to periplasm (HSTtex)
   Hesperetin [extracellular space] ⇌ Hesperetin [periplasm]

650. Hypoxanthine diffusion extracellular to periplasm (HXANtex)
   Hypoxanthine [extracellular space] ⇌ Hypoxanthine [periplasm]

651. Hypoxanthine transport irreversible, periplasmatic (HYXNtipp)
   Hypoxanthine [periplasm] → Hypoxanthine [cytosol]

652. proton diffusion extracellular to periplasm (Htex)
   H+ [extracellular space] ⇌ H+ [periplasm]

653. ibuprofen acyl glucuronide diffusion extracellular to periplasm (IBUPGLUCtex)
   ibuprofen acyl glucuronide [extracellular space] ⇌ ibuprofen acyl glucuronide [periplasm]

654. Glucuronate transport in via proton symport ibuprofen acyl glucuronide, periplasmatic (IBUPGLUCt2pp)
   H+ [periplasm] + ibuprofen acyl glucuronide [periplasm] → H+ [cytosol] + ibuprofen acyl glucuronide [cytosol]

655. beta-glucuronidase reaction product export ibuprofen-S, periplasmatic (IBUP_Stepp)
   ibuprofen-S [cytosol] → ibuprofen-S [periplasm]

656. ibuprofen-S diffusion extracellular to periplasm (IBUP_Stex)
   ibuprofen-S [extracellular space] ⇌ ibuprofen-S [periplasm]

657. L-Idonate diffusion extracellular to periplasm (IDON_Ltex)
   L-Idonate [extracellular space] ⇌ L-Idonate [periplasm]

658. L-idonate transport via proton symport, reversible, periplasmatic (IDONt2rpp), EC 3.6.3
   H+ [periplasm] + L-Idonate [periplasm] ⇌ H+ [cytosol] + L-Idonate [cytosol]

659. L-isoleucine diffusion extracellular to periplasm (ILE_Ltex)
   L-isoleucine [extracellular space] ⇌ L-isoleucine [periplasm]

660. L-isoleucine transport via ABC system, periplasmatic (ILEabcpp)
   ATP [cytosol] + H2O [cytosol] + L-isoleucine [periplasm] → ADP [cytosol] + H+ [cytosol] + L-isoleucine [cytosol] + phosphate [cytosol]

661. L-isoleucine reversible transport via proton symport, periplasmatic (ILEt2rpp)
   H+ [periplasm] + L-isoleucine [periplasm] ⇌ H+ [cytosol] + L-isoleucine [cytosol]

662. Indomethacin Glucuronide diffusion extracellular to periplasm (IMN_GLCtex)
   Indomethacin Glucuronide [extracellular space] ⇌ Indomethacin Glucuronide [periplasm]

663. Glucuronate transport in via proton symport Indomethacin Glucuronide, periplasmatic (IMN_GLCt2pp)
   H+ [periplasm] + Indomethacin Glucuronide [periplasm] → H+ [cytosol] + Indomethacin Glucuronide [cytosol]

664. beta-glucuronidase reaction product export Indomethacin, periplasmatic (IMNtepp)
   Indomethacin [cytosol] → Indomethacin [periplasm]

665. Indomethacin diffusion extracellular to periplasm (IMNtex)
   Indomethacin [extracellular space] ⇌ Indomethacin [periplasm]

666. indole-3-acetate diffusion extracellular to periplasm (IND3ACtex)
   indole-3-acetate [extracellular space] ⇌ indole-3-acetate [periplasm]

667. Indole-3-acetate transport in via proton symport reversible, periplasmatic (IND3ACt2rpp)
   H+ [periplasm] + indole-3-acetate [periplasm] ⇌ H+ [cytosol] + indole-3-acetate [cytosol]

668. Indole diffusion extracellular to periplasm (INDOLEtex)
   Indole [extracellular space] ⇌ Indole [periplasm]

669. Indole transport via proton symport, reversible, periplasmatic (INDOLEt2rpp)
   H+ [periplasm] + Indole [periplasm] ⇌ H+ [cytosol] + Indole [cytosol]

670. Inosine diffusion extracellular to periplasm (INStex)
   Inosine [extracellular space] ⇌ Inosine [periplasm]

671. Inosine Transport in via Proton Symport, Reversible, periplasmatic (INSt2pp)
   H+ [periplasm] + Inosine [periplasm] ⇌ H+ [cytosol] + Inosine [cytosol]

672. Indanyl Glucuronide M1 diffusion extracellular to periplasm (INV_M1tex)
   Indanyl Glucuronide M1 [extracellular space] ⇌ Indanyl Glucuronide M1 [periplasm]

673. Glucuronate transport in via proton symport Indanyl Glucuronide M1, periplasmatic (INV_M1t2pp)
   H+ [periplasm] + Indanyl Glucuronide M1 [periplasm] → H+ [cytosol] + Indanyl Glucuronide M1 [cytosol]

674. beta-glucuronidase reaction product export Indinavir, periplasmatic (INVtepp)
   Indinavir [cytosol] → Indinavir [periplasm]

675. Indinavir diffusion extracellular to periplasm (INVtex)
   Indinavir [extracellular space] ⇌ Indinavir [periplasm]

676. Isethionic acid diffusion extracellular to periplasm (ISETACtex)
   Isethionic acid [extracellular space] ⇌ Isethionic acid [periplasm]

677. isethionate transport via ABC system, periplasmatic (ISETACabcpp)
   ATP [cytosol] + H2O [cytosol] + Isethionic acid [periplasm] → ADP [cytosol] + H+ [cytosol] + Isethionic acid [cytosol] + phosphate [cytosol]

678. Isosorbide 5-Mononitrate 2-Beta-D-Glucuronide diffusion extracellular to periplasm (ISOSORBIDE_5MN_GLCtex)
   Isosorbide 5-Mononitrate 2-Beta-D-Glucuronide [extracellular space] ⇌ Isosorbide 5-Mononitrate 2-Beta-D-Glucuronide [periplasm]

679. Glucuronate transport in via proton symport Isosorbide 5-Mononitrate 2-Beta-D-Glucuronide, periplasmatic (ISOSORBIDE_5MN_GLCt2pp)
   H+ [periplasm] + Isosorbide 5-Mononitrate 2-Beta-D-Glucuronide [periplasm] → H+ [cytosol] + Isosorbide 5-Mononitrate 2-Beta-D-Glucuronide [cytosol]

680. beta-glucuronidase reaction product export Isosorbide 5-Mononitrate, periplasmatic (ISOSORBIDE_5MNtepp)
   Isosorbide 5-Mononitrate [cytosol] → Isosorbide 5-Mononitrate [periplasm]

681. Isosorbide 5-Mononitrate  diffusion extracellular to periplasm (ISOSORBIDE_5MNtex)
   Isosorbide 5-Mononitrate [extracellular space] ⇌ Isosorbide 5-Mononitrate [periplasm]

682. Ketoprofen Glucuronide diffusion extracellular to periplasm (KPROFEN_GLCtex)
   Ketoprofen Glucuronide [extracellular space] ⇌ Ketoprofen Glucuronide [periplasm]

683. Glucuronate transport in via proton symport Ketoprofen Glucuronide, periplasmatic (KPROFEN_GLCt2pp)
   H+ [periplasm] + Ketoprofen Glucuronide [periplasm] → H+ [cytosol] + Ketoprofen Glucuronide [cytosol]

684. beta-glucuronidase reaction product export Ketoprofen (2-(3-Benzoylphenyl)Propionic Acid), periplasmatic (KPROFENtepp)
   Ketoprofen (2-(3-Benzoylphenyl)Propionic Acid) [cytosol] → Ketoprofen (2-(3-Benzoylphenyl)Propionic Acid) [periplasm]

685. Ketoprofen (2-(3-Benzoylphenyl)Propionic Acid) diffusion extracellular to periplasm (KPROFENtex)
   Ketoprofen (2-(3-Benzoylphenyl)Propionic Acid) [extracellular space] ⇌ Ketoprofen (2-(3-Benzoylphenyl)Propionic Acid) [periplasm]

686. potassium diffusion extracellular to periplasm (Ktex)
   potassium [extracellular space] ⇌ potassium [periplasm]

687. potassium transport via uniport reversible (facilitated diffusion), periplasmatic (Kt1rpp)
   potassium [periplasm] ⇌ potassium [cytosol]

688. potassium proton antiporter irreversible, periplasmatic (Kt3pp)
   H+ [periplasm] + potassium [cytosol] → H+ [cytosol] + potassium [periplasm]

689. Lactulose diffusion extracellular to periplasm (LACTLtex)
   Lactulose [extracellular space] ⇌ Lactulose [periplasm]

690. Lactulose transport via proton symport, periplasmatic (LACTLtpp)
   H+ [periplasm] + Lactulose [periplasm] ⇌ H+ [cytosol] + Lactulose [cytosol]

691. D-lactate diffusion extracellular to periplasm (LAC_Dtex)
   D-lactate [extracellular space] ⇌ D-lactate [periplasm]

692. D-Lactate Transport via Proton Symport, periplasmatic (D_LACt2pp)
   H+ [periplasm] + D-lactate [periplasm] ⇌ H+ [cytosol] + D-lactate [cytosol]

693. L-lactate diffusion extracellular to periplasm (LAC_Ltex)
   L-lactate [extracellular space] ⇌ L-lactate [periplasm]

694. L-Lactate Reversible Transport via Proton Symport, periplasmatic (L_LACt2rpp)
   H+ [periplasm] + L-lactate [periplasm] ⇌ H+ [cytosol] + L-lactate [cytosol]

695. Lactose diffusion extracellular to periplasm (LCTStex)
   Lactose [extracellular space] ⇌ Lactose [periplasm]

696. lactose transport via ABC system (import), periplasmatic (LCTSabcpp)
   ATP [cytosol] + H2O [cytosol] + Lactose [periplasm] → ADP [cytosol] + H+ [cytosol] + Lactose [cytosol] + phosphate [cytosol]

697. Lactose transport via proton symport, periplasmatic (LCTStpp)
   H+ [periplasm] + Lactose [periplasm] ⇌ H+ [cytosol] + Lactose [cytosol]

698. L-cysteate(1-) diffusion extracellular to periplasm (LCYSTtex)
   L-cysteate(1-) [extracellular space] ⇌ L-cysteate(1-) [periplasm]

699. L-cysteate transport via ABC system, periplasmatic (LCYSTabcpp)
   L-cysteate(1-) [periplasm] + ATP [cytosol] + H2O [cytosol] → L-cysteate(1-) [cytosol] + ADP [cytosol] + H+ [cytosol] + phosphate [cytosol]

700. L-leucine diffusion extracellular to periplasm (LEU_Ltex)
   L-leucine [extracellular space] ⇌ L-leucine [periplasm]

701. L-leucine transport via ABC system, periplasmatic (LEUabcpp)
   ATP [cytosol] + H2O [cytosol] + L-leucine [periplasm] → ADP [cytosol] + H+ [cytosol] + L-leucine [cytosol] + phosphate [cytosol]

702. L-leucine reversible transport via proton symport, periplasmatic (LEUt2rpp)
   H+ [periplasm] + L-leucine [periplasm] ⇌ H+ [cytosol] + L-leucine [cytosol]

703. beta-glucuronidase reaction product export Losartan-E3174/ losartan-M6, periplasmatic (LST4EXPtepp)
   Losartan-E3174/ losartan-M6 [cytosol] → Losartan-E3174/ losartan-M6 [periplasm]

704. Losartan-E3174/ losartan-M6 diffusion extracellular to periplasm (LST4EXPtex)
   Losartan-E3174/ losartan-M6 [extracellular space] ⇌ Losartan-E3174/ losartan-M6 [periplasm]

705. Losartan-N1-glucuronide diffusion extracellular to periplasm (LSTN1GLUCtex)
   Losartan-N1-glucuronide [extracellular space] ⇌ Losartan-N1-glucuronide [periplasm]

706. Glucuronate transport in via proton symport Losartan-N1-glucuronide, periplasmatic (LSTN1GLUCt2pp)
   H+ [periplasm] + Losartan-N1-glucuronide [periplasm] → H+ [cytosol] + Losartan-N1-glucuronide [cytosol]

707. Losartan-M4 (glucuronide derivative) diffusion extracellular to periplasm (LSTNM4tex)
   Losartan-M4 (glucuronide derivative) [extracellular space] ⇌ Losartan-M4 (glucuronide derivative) [periplasm]

708. Glucuronate transport in via proton symport Losartan-M4 (glucuronide derivative), periplasmatic (LSTNM4t2pp)
   H+ [periplasm] + Losartan-M4 (glucuronide derivative) [periplasm] → H+ [cytosol] + Losartan-M4 (glucuronide derivative) [cytosol]

709. Losartan-N2-glucuronide / Losartan-M7 diffusion extracellular to periplasm (LSTNM7tex)
   Losartan-N2-glucuronide / Losartan-M7 [extracellular space] ⇌ Losartan-N2-glucuronide / Losartan-M7 [periplasm]

710. Glucuronate transport in via proton symport Losartan-N2-glucuronide / Losartan-M7, periplasmatic (LSTNM7t2pp)
   H+ [periplasm] + Losartan-N2-glucuronide / Losartan-M7 [periplasm] → H+ [cytosol] + Losartan-N2-glucuronide / Losartan-M7 [cytosol]

711. beta-glucuronidase reaction product export Losartan, periplasmatic (LSTNtepp)
   Losartan [cytosol] → Losartan [periplasm]

712. Losartan diffusion extracellular to periplasm (LSTNtex)
   Losartan [extracellular space] ⇌ Losartan [periplasm]

713. Glycodeoxycholic Acid diffusion extracellular to periplasm (M01989tex)
   Glycodeoxycholic Acid [extracellular space] ⇌ Glycodeoxycholic Acid [periplasm]

714. Maltohexaose diffusion extracellular to periplasm (MALTHXtex)
   Maltohexaose [extracellular space] ⇌ Maltohexaose [periplasm]

715. maltohexaose transport via ABC system, periplasmatic (MALTHXabcpp)
   ATP [cytosol] + H2O [cytosol] + Maltohexaose [periplasm] → ADP [cytosol] + H+ [cytosol] + Maltohexaose [cytosol] + phosphate [cytosol]

716. maltotriose diffusion extracellular to periplasm (MALTTRtex)
   maltotriose [extracellular space] ⇌ maltotriose [periplasm]

717. Maltotriose transport via ABC system, periplasmatic (MALTTRabcpp), EC 3.6.3
   ATP [cytosol] + H2O [cytosol] + maltotriose [periplasm] → ADP [cytosol] + H+ [cytosol] + maltotriose [cytosol] + phosphate [cytosol]

718. Maltose diffusion extracellular to periplasm (MALTtex)
   Maltose [extracellular space] ⇌ Maltose [periplasm]

719. maltose transport via ABC system, periplasmatic (MALTabcpp), EC 3.6.3.19
   ATP [cytosol] + H2O [cytosol] + Maltose [periplasm] → ADP [cytosol] + H+ [cytosol] + Maltose [cytosol] + phosphate [cytosol]

720. maltose transport via PEP:Pyr PTS, periplasmatic (MALTptspp)
   Maltose [periplasm] + Phosphoenolpyruvate [cytosol] → Maltose 6-phosphate [cytosol] + Pyruvate [cytosol]

721. (S)-malate(2-) diffusion extracellular to periplasm (MAL_Ltex)
   L-malate [extracellular space] ⇌ L-malate [periplasm]

722. Malate transport via proton symport (2 H), periplasmatic (MALt2_2pp)
   2 H+ [periplasm] + L-malate [periplasm] → 2 H+ [cytosol] + L-malate [cytosol]

723. L-malate reversible transport via proton symport, periplasmatic (MALt2rpp)
   H+ [periplasm] + L-malate [periplasm] ⇌ H+ [cytosol] + L-malate [cytosol]

724. D-Mannose 6-phosphate diffusion extracellular to periplasm (MAN6Ptex)
   D-Mannose 6-phosphate [extracellular space] ⇌ D-Mannose 6-phosphate [periplasm]

725. Mannose-6-phosphate transport via phosphate antiport, periplasmatic (MAN6Pt6_2pp)
   D-Mannose 6-phosphate [periplasm] + 2 phosphate [cytosol] → D-Mannose 6-phosphate [cytosol] + 2 phosphate [periplasm]

726. mannotriose (beta-1,4) diffusion extracellular to periplasm (MANTRtex)
   mannotriose (beta-1,4) [extracellular space] ⇌ mannotriose (beta-1,4) [periplasm]

727. mannotriose transport via ABC transporter, periplasmatic (MANTRabcpp)
   ATP [cytosol] + H2O [cytosol] + mannotriose (beta-1,4) [periplasm] → ADP [cytosol] + H+ [cytosol] + mannotriose (beta-1,4) [cytosol] + phosphate [cytosol]

728. D-Mannose diffusion extracellular to periplasm (MANtex)
   D-Mannose [extracellular space] ⇌ D-Mannose [periplasm]

729. mannose transport via ABC transporter, periplasmatic (MANabcpp)
   ATP [cytosol] + H2O [cytosol] + D-Mannose [periplasm] → ADP [cytosol] + H+ [cytosol] + D-Mannose [cytosol] + phosphate [cytosol]

730. D-mannose transport via PEP:Pyr PTS, periplasmatic (MANptspp)
   D-Mannose [periplasm] + Phosphoenolpyruvate [cytosol] → D-Mannose 6-phosphate [cytosol] + Pyruvate [cytosol]

731. Midazolam-Glucuronide diffusion extracellular to periplasm (MDZGLCtex)
   Midazolam-Glucuronide [extracellular space] ⇌ Midazolam-Glucuronide [periplasm]

732. Glucuronate transport in via proton symport Midazolam-glucuronide, periplasmatic (MDZGLCt2pp)
   H+ [periplasm] + Midazolam-Glucuronide [periplasm] → H+ [cytosol] + Midazolam-Glucuronide [cytosol]

733. Midazolam Glucuronide diffusion extracellular to periplasm (MDZ_GLCtex)
   Midazolam Glucuronide [extracellular space] ⇌ Midazolam Glucuronide [periplasm]

734. Glucuronate transport in via proton symport Midazolam Glucuronide, periplasmatic (MDZ_GLCt2pp)
   H+ [periplasm] + Midazolam Glucuronide [periplasm] → H+ [cytosol] + Midazolam Glucuronide [cytosol]

735. beta-glucuronidase reaction product export Midazolam, periplasmatic (MDZtepp)
   Midazolam [cytosol] → Midazolam [periplasm]

736. Midazolam diffusion extracellular to periplasm (MDZtex)
   Midazolam [extracellular space] ⇌ Midazolam [periplasm]

737. Melibiose diffusion extracellular to periplasm (MELIBtex)
   Melibiose [extracellular space] ⇌ Melibiose [periplasm]

738. Melibiose transport in via symport, reversible, periplasmatic (MELIBt2rpp)
   H+ [periplasm] + Melibiose [periplasm] ⇌ H+ [cytosol] + Melibiose [cytosol]

739. methanol diffusion extracellular to periplasm (MEOHtex)
   methanol [extracellular space] ⇌ methanol [periplasm]

740. Methanol Diffusion, periplasmatic (MEOHt2pp)
   methanol [periplasm] ⇌ methanol [cytosol]

741. L-methionyl-L-alanine diffusion extracellular to periplasm (METALAtex)
   L-methionyl-L-alanine [extracellular space] ⇌ L-methionyl-L-alanine [periplasm]

742. L-methionyl-L-alanine transport via ABC system, periplasmatic (METALAabcpp)
   ATP [cytosol] + H2O [cytosol] + L-methionyl-L-alanine [periplasm] → ADP [cytosol] + H+ [cytosol] + L-methionyl-L-alanine [cytosol] + phosphate [cytosol]

743. L-methionine-R-sulfoxide diffusion extracellular to periplasm (METSOX_R_Ltex)
   L-methionine-R-sulfoxide [extracellular space] ⇌ L-methionine-R-sulfoxide [periplasm]

744. L-methionine R-oxide transport via ABC system, periplasmatic (METSOX2abcpp)
   ATP [cytosol] + H2O [cytosol] + L-methionine-R-sulfoxide [periplasm] → ADP [cytosol] + H+ [cytosol] + L-methionine-R-sulfoxide [cytosol] + phosphate [cytosol]

745. L-Methionine Sulfoxide diffusion extracellular to periplasm (METSOX_S_Ltex)
   L-Methionine Sulfoxide [extracellular space] ⇌ L-Methionine Sulfoxide [periplasm]

746. L-methionine S-oxide transport via ABC system, periplasmatic (METSOX1abcpp)
   ATP [cytosol] + H2O [cytosol] + L-Methionine Sulfoxide [periplasm] → ADP [cytosol] + H+ [cytosol] + L-Methionine Sulfoxide [cytosol] + phosphate [cytosol]

747. D-Methionine diffusion extracellular to periplasm (MET_Dtex)
   D-Methionine [extracellular space] ⇌ D-Methionine [periplasm]

748. D-methionine transport via ABC system, periplasmatic (METDabcpp)
   ATP [cytosol] + H2O [cytosol] + D-Methionine [periplasm] → ADP [cytosol] + H+ [cytosol] + D-Methionine [cytosol] + phosphate [cytosol]

749. L-methionine diffusion extracellular to periplasm (MET_Ltex)
   L-methionine [extracellular space] ⇌ L-methionine [periplasm]

750. magnesium diffusion extracellular to periplasm (MG2tex)
   magnesium [extracellular space] ⇌ magnesium [periplasm]

751. magnesium transport via ABC system, periplasmatic (MG2abcpp)
   ATP [cytosol] + H2O [cytosol] + magnesium [periplasm] → ADP [cytosol] + H+ [cytosol] + magnesium [cytosol] + phosphate [cytosol]

752. magnesium transport in/out via permease (no H+), periplasmatic (MGt5pp)
   magnesium [cytosol] ⇌ magnesium [periplasm]

753. Misonidazole Glucuronide diffusion extracellular to periplasm (MISO_GLCtex)
   Misonidazole Glucuronide [extracellular space] ⇌ Misonidazole Glucuronide [periplasm]

754. Glucuronate transport in via proton symport Misonidazole Glucuronide, periplasmatic (MISO_GLCt2pp)
   H+ [periplasm] + Misonidazole Glucuronide [periplasm] → H+ [cytosol] + Misonidazole Glucuronide [cytosol]

755. beta-glucuronidase reaction product export Misonidazole, periplasmatic (MISOtepp)
   Misonidazole [cytosol] → Misonidazole [periplasm]

756. Misonidazole diffusion extracellular to periplasm (MISOtex)
   Misonidazole [extracellular space] ⇌ Misonidazole [periplasm]

757. Menaquinone Secretion/ Uptake (Menaquinone 8), periplasmatic (MK8tpp)
   Menaquinone 8 [cytosol] ⇌ Menaquinone 8 [periplasm]

758. Menaquinone 8 diffusion extracellular to periplasm (MQN8tex)
   Menaquinone 8 [extracellular space] ⇌ Menaquinone 8 [periplasm]

759. Mn2+ diffusion extracellular to periplasm (MN2tex)
   Mn2+ [extracellular space] ⇌ Mn2+ [periplasm]

760. manganese transport in via proton symport, periplasmatic (MNt2pp)
   H+ [periplasm] + Mn2+ [periplasm] → H+ [cytosol] + Mn2+ [cytosol]

761. D-Mannitol diffusion extracellular to periplasm (MNLtex)
   D-Mannitol [extracellular space] ⇌ D-Mannitol [periplasm]

762. mannitol transport via PEP:Pyr PTS, periplasmatic (MNLptspp)
   D-Mannitol [periplasm] + Phosphoenolpyruvate [cytosol] → D-Mannitol 1-phosphate [cytosol] + Pyruvate [cytosol]

763. 3-(n-Morpholino)Propanesulfonic Acid diffusion extracellular to periplasm (MOPStex)
   3-(n-Morpholino)Propanesulfonic Acid [extracellular space] ⇌ 3-(n-Morpholino)Propanesulfonic Acid [periplasm]

764. MOPS transport via ABC system, periplasmatic (MOPSabcpp)
   ATP [cytosol] + H2O [cytosol] + 3-(n-Morpholino)Propanesulfonic Acid [periplasm] → ADP [cytosol] + H+ [cytosol] + 3-(n-Morpholino)Propanesulfonic Acid [cytosol] + phosphate [cytosol]